# Cobalamin transport and metabolism - Escherichia coli O7:K1 CE10
KEGG pathway eoc04980
Organism: Escherichia coli O7:K1 CE10 (Prokaryotes > Bacteria > Enterobacteria > Escherichia)
Genes are placed on KEGG's reference pathway by orthology. The organism may not use every step.
Class: Organismal Systems > Digestive system

Interactions and regulation (reference wiring, genes placed by orthology)
Key: -> activation, -| inhibition, => induced expression, =| repressed expression, --- binding, -+- dissociation, ..> indirect effect, -/- lost interaction, ... state change.
Cobamide coenzyme -> scpA
Cobamide coenzyme --- argK
argK --- scpA

Genes
argK (CE10_3354): membrane ATPase/protein kinase [K07588; EC 3.6.5.-]
scpA (CE10_3353): methylmalonyl-CoA mutase [K01847; EC 5.4.99.2]
metH (CE10_4698): homocysteine-N5-methyltetrahydrofolate transmethylase, B12-dependent [K00548; EC 2.1.1.13]
